Cardiolipin Biosynthesis CL(20:5(5Z,8Z,11Z,14Z,17Z)/18:2(9Z,12Z)/22:5(7Z,10Z,13Z,16Z,19Z)/22:5(4Z,7Z,10Z,13Z,16Z)) (SMP0325237)

Organism: Mus musculus
Category: Metabolite Pathway / Metabolic

Description:
Cardiolipin (CL) is an important component of the inner mitochondrial membrane where it constitutes about 20% of the total lipid composition. It is essential for the optimal function of numerous enzymes that are involved in mitochondrial energy metabolism (Wikipedia). Cardiolipin biosynthesis occurs mainly in the mitochondria, but there also exists an alternative synthesis route for CDP-diacylglycerol that takes place in the endoplasmic reticulum. This second route may supplement this pathway. All membrane-localized enzymes are coloured dark green in the image. First, dihydroxyacetone phosphate (or glycerone phosphate) from glycolysis is used by the cytosolic enzyme glycerol-3-phosphate dehydrogenase [NAD(+)] to synthesize sn-glycerol 3-phosphate. Second, the mitochondrial outer membrane enzyme glycerol-3-phosphate acyltransferase esterifies an acyl-group to the sn-1 position of sn-glycerol 3-phosphate to form 1-acyl-sn-glycerol 3-phosphate (lysophosphatidic acid or LPA). Third, the enzyme 1-acyl-sn-glycerol-3-phosphate acyltransferase converts LPA into phosphatidic acid (PA or 1,2-diacyl-sn-glycerol 3-phosphate) by esterifying an acyl-group to the sn-2 position of the glycerol backbone. PA is then transferred to the inner mitochondrial membrane to continue cardiolipin synthesis. Fourth, magnesium-dependent phosphatidate cytidylyltransferase catalyzes the conversion of PA into CDP-diacylglycerol. Fifth, CDP-diacylglycerol--glycerol-3-phosphate 3-phosphatidyltransferase synthesizes phosphatidylglycerophosphate (PGP). Sixth, phosphatidylglycerophosphatase and protein-tyrosine phosphatase dephosphorylates PGP to form phosphatidylglycerol (PG). Last, cardiolipin synthase catalyzes the synthesis of cardiolipin by transferring a phosphatidyl group from a second CDP-diacylglycerol to PG. It requires a divalent metal cation cofactor.

References:
PMID 3027100, PMID 3755721, PMID 3015943, PMID 1721057, PMID 16682971, PMID 16141072